One subsystem of Abiotrophia defectiva ATCC 49176 (MrKort/sbml-glpk_converter), a genome-scale metabolic model of Abiotrophia defectiva ATCC 49176: 9 reactions and 6 genes.

- H+ + 5-amino-1-(5-phospho-D-ribosyl)imidazole-4-carboxylate → CO2 + 5-amino-1-(5-phospho-D-ribosyl)imidazole in the cytosol. 5aizc decarboxylase (EC 4.1.1.21), encoded by 592010.4.peg.1807.
- H2O + Adenosine → Adenine + D-ribose in the cytosol. adenosine hydrolase (EC 3.2.2.8), encoded by 592010.4.peg.1181.
- phosphate + 2-deoxyadenosine ⇌ Adenine + 2-Deoxy-D-ribose 1-phosphate in the cytosol. purine-nucleoside phosphorylase (Deoxyadenosine) (EC 3.4.2.1), encoded by 592010.4.peg.245 or 592010.4.peg.2571.
- phosphate + Deoxyguanosine ⇌ 2-Deoxy-D-ribose 1-phosphate + Guanine in the cytosol. purine-nucleoside phosphorylase (Deoxyguanosine) (EC 3.4.2.1), encoded by 592010.4.peg.245 or 592010.4.peg.2571.
- phosphate + Deoxyinosine ⇌ 2-Deoxy-D-ribose 1-phosphate + Hypoxanthine in the cytosol. purine-nucleoside phosphorylase (Deoxyinosine) (EC 3.4.2.1), encoded by 592010.4.peg.245 or 592010.4.peg.2571.
- phosphate + Inosine ⇌ Hypoxanthine + alpha-D-Ribose 1-phosphate in the cytosol. purine-nucleoside phosphorylase (Inosine) (EC 3.4.2.1), encoded by 592010.4.peg.245 or 592010.4.peg.2571.
- phosphate + Guanosine ⇌ Guanine + alpha-D-Ribose 1-phosphate in the cytosol. purine-nucleoside phosphorylase (Guanosine) (EC 3.4.2.1), encoded by 592010.4.peg.245 or 592010.4.peg.2571.
- H2O + IMP → phosphate + Inosine in the cytosol. 5'-nucleotidase (IMP) (EC 3.1.3.5), encoded by 592010.4.peg.2838.
- Diphosphate + Xanthosine 5'-phosphate ⇌ 5-Phospho-alpha-D-ribose 1-diphosphate + Xanthine in the cytosol. Xanthine phosphoribosyltransferase, reversible (EC 2.4.2.22, 2.4.2.8), encoded by 592010.4.peg.1171.

Subsystem: Purine catabolism